One subsystem of Gut microbiome atlas model msp_0256, a genome-scale metabolic model of Bacteroides sp. CAG:462 & sp. Marseille-P3684 (metagenomic species pangenome msp_0256): 5 reactions.
The model file names no subsystems; reactions are grouped by the subsystem or pathway that their identifiers have in BiGG, VMH, KEGG or MetaCyc, so a group may be only a fragment of its pathway.

reaction | equation | compartment | EC | gene rule | PMID
gamma-Amino-gamma-cyanobutanoate aminohydrolase | NH3 + L-Glutamate -> 2 H2O + H+ + 4-Amino-4-cyanobutanoic acid | cytosol | 3.5.5.1 | - | -
amygdalin beta-glucosidase | H2O + (R)-Amygdalin -> D-Glucose + (R)-Prunasin | cytosol | 3.2.1.117 | - | -
(R)-Prunasin beta-D-glucohydrolase | H2O + (R)-Prunasin -> D-Glucose + Mandelonitrile | cytosol | 3.2.1.118 | - | -
alpha-Aminopropiononitrile aminohydrolase | NH3 + Alanine -> 2 H2O + H+ + alpha-Aminopropiononitrile | cytosol | 3.5.5.1 | - | -
nitrilase | NH3 + L-Alanine -> 2 H2O + H+ + alpha-Aminopropiononitrile | cytosol | 3.5.5.1 | - | -

Subsystem: Cyanoamino acid metabolism